Fructose and mannose metabolism - Haemophilus influenzae 723
KEGG pathway hix00051
Organism: Haemophilus influenzae 723 (Prokaryotes > Bacteria > other Gammaproteobacteria > Haemophilus)
Genes are placed on KEGG's reference pathway by orthology. The organism may not use every step.
Class: Metabolism > Carbohydrate metabolism

Reactions:
* D-Mannose 6-phosphate <=> D-Mannose 1-phosphate (R01818, EC 5.4.2.8). Catalysed by phosphomannomutase: NTHI723_00921.
* D-Fructose 6-phosphate => D-Fructose 1,6-bisphosphate. ATP + D-Fructose 6-phosphate <=> ADP + D-Fructose 1,6-bisphosphate (R00756, EC 2.7.1.11). Catalysed by 6-phosphofructokinase 1: pfkA (NTHI723_00632).
* D-Fructose 1,6-bisphosphate => D-Fructose 6-phosphate. D-Fructose 1,6-bisphosphate + H2O <=> D-Fructose 6-phosphate + Orthophosphate (R00762, EC 3.1.3.11). Catalysed by fructose-1,6-bisphosphatase II: glpX (NTHI723_01035); fructose-1,6-bisphosphatase I: fbp (NTHI723_00428).
* D-Fructose 1,6-bisphosphate <=> D-Glyceraldehyde 3-phosphate. D-Fructose 1,6-bisphosphate <=> Glycerone phosphate + D-Glyceraldehyde 3-phosphate (R01068, EC 4.1.2.13). Catalysed by fructose-bisphosphate aldolase, class II: fbaA (NTHI723_01170).
* D-Glyceraldehyde 3-phosphate <=> Glycerone phosphate (R01015, EC 5.3.1.1). Catalysed by triosephosphate isomerase (TIM): tpiA (NTHI723_01024).
* D-Fructose 1-phosphate <=> Glycerone phosphate + D-Glyceraldehyde (R02568, EC 4.1.2.13). Catalysed by fructose-bisphosphate aldolase, class II: fbaA.
* D-Fructose 1-phosphate => D-Fructose 1,6-bisphosphate. ATP + D-Fructose 1-phosphate <=> ADP + D-Fructose 1,6-bisphosphate (R13203, EC 2.7.1.56). Catalysed by 1-phosphofructokinase: lacC (NTHI723_01241).
* D-Fructose => D-Fructose 1-phosphate. Protein N(pi)-phospho-L-histidine + D-Fructose <=> Protein histidine + D-Fructose 1-phosphate (R03232, EC 2.7.1.202). Catalysed by fructose PTS system EIIBC or EIIC component: fruA (NTHI723_01242).
* alpha-D-Glucose <=> D-Fructose (R00878, EC 5.3.1.5). Catalysed by xylose isomerase: xylA (NTHI723_00530).
* L-Fucose <=> L-Fuculose (R03163, EC 5.3.1.25, 5.3.1.3). Catalysed by L-fucose/D-arabinose isomerase: fucI (NTHI723_00954).
* L-Fuculose => L-Fuculose 1-phosphate. ATP + L-Fuculose <=> ADP + L-Fuculose 1-phosphate (R03241, EC 2.7.1.51). Catalysed by L-fuculokinase: fucK (NTHI723_00955).
* L-Fuculose 1-phosphate => (S)-Lactaldehyde + Glycerone phosphate. L-Fuculose 1-phosphate <=> Glycerone phosphate + (S)-Lactaldehyde (R02262, EC 4.1.2.17). Catalysed by L-fuculose-phosphate aldolase: fucA (NTHI723_00957).
* alpha-L-Fucopyranose <=> beta-L-Fucopyranose (R10764, EC 5.1.3.29). Catalysed by L-fucose mutarotase: fucU (NTHI723_00956).
